One subsystem of Lactobacillus gallinarum strain An101 (Tjmoutinho/Lactobacillus), a genome-scale metabolic model of Lactobacillus gallinarum: 7 reactions and 6 genes.
The model file names no subsystems; reactions are grouped by the subsystem or pathway that their identifiers have in BiGG, VMH, KEGG or MetaCyc, so a group may be only a fragment of its pathway.

1. Succinate-semialdehyde:NADP+ oxidoreductase, EC 1.2.1.16, 1.2.1.79
   H2O + NADP + 4-Oxobutanoate => NADPH + Succinate + 2 H+  (cytosol)
   Genes: 52242_._8_._peg_._330

2. L-Aspartate:ammonia ligase (AMP-forming), EC 6.3.1.1, 6.3.5.4
   ATP + NH3 + L-Aspartate => PPi + AMP + 2 H+ + L-Asparagine  (cytosol)
   Genes: 52242_._8_._peg_._1611

3. Succinate-semialdehyde:NAD+ oxidoreductase, EC 1.2.1.16, 1.2.1.24
   H2O + NAD + 4-Oxobutanoate => NADH + Succinate + 2 H+  (cytosol)
   Genes: 52242_._8_._peg_._330

4. Carbon-dioxide:ammonia ligase (ADP-forming,carbamate-phosphorylating), EC 6.3.4.16, 6.3.4.16-
   H2O + 2 ATP + CO2 + NH3 <=> 2 ADP + Phosphate + 3 H+ + Carbamoylphosphate  (cytosol)
   Genes: 52242_._8_._peg_._816

5. L-Aspartate:2-oxoglutarate aminotransferase, EC 2.6.1.1
   2-Oxoglutarate + L-Aspartate <=> L-Glutamate + Oxaloacetate  (cytosol)
   Genes: 52242_._8_._peg_._771

6. L-Glutamate:ammonia ligase (ADP-forming), EC 6.3.1.2
   ATP + NH3 + L-Glutamate => ADP + Phosphate + L-Glutamine + H+  (cytosol)
   Genes: 52242_._8_._peg_._611

7. L-aspartate:L-glutamine amido-ligase (AMP-forming), EC 6.3.5.4
   H2O + ATP + L-Aspartate + L-Glutamine => PPi + AMP + L-Glutamate + 2 H+ + L-Asparagine  (cytosol)
   Genes: 52242_._8_._peg_._636

Genes: 52242_._8_._peg_._330, 52242_._8_._peg_._636, 52242_._8_._peg_._1611, 52242_._8_._peg_._611, 52242_._8_._peg_._816, 52242_._8_._peg_._771

Subsystem: Alanine, aspartate and glutamate metabolism